Glycine, serine and threonine metabolism in Clostridium acetobutylicum ATCC 824
Subsystem of Ca_iYZ766_16-Jun-2014 (riyeyan/iCac-F1ATPase), a genome-scale metabolic model of Clostridium acetobutylicum ATCC 824. It holds 10 reactions and 12 genes.

- H+ + Methylglyoxal + NADPH → Hydroxyacetone + NADP+ in the cytoplasm. Methylglyoxal reductase (EC 1.1.1, 1.1.1.-), encoded by CAC1958.
- Glycine + H2O + 5,10-Methylenetetrahydrofolate ⇌ L-Serine + Tetrahydrofolate in the cytoplasm. Glycine Hydroxymethyltransferase (EC 2.1.2.1), encoded by CAC2264.
- L-Serine → Ammonia + Pyruvate in the cytoplasm. L serine deaminase (EC 4.3.1.17), encoded by CAC0673 and CAC0674.
- ATP + L-Homoserine → ADP + O-Phospho-L-homoserine in the cytoplasm. Homoserine Kinase (EC 2.7.1.39), encoded by CAC1235.
- H2O + O-Phospho-L-homoserine → Orthophosphate + L-Threonine in the cytoplasm. Threonine Synthase adding water L threonine forming (EC 4.2.3.1), encoded by CAC0999.
- L-Threonine → 2-Oxobutanoate + Ammonia in the cytoplasm. L threonine deaminase (EC 4.3.1.19), encoded by CAC0673 and CAC0674.
- ATP + L-Threonine → ADP + H+ + L-Threonine O-3-phosphate in the cytoplasm. ATP L threonine O phosphotransferase (EC 2.7.1.-), no gene assigned.
- 3-Phospho-D-glycerate + NAD+ → 3-Phosphonooxypyruvate + H+ + NADH in the cytoplasm. Phosphoglycerate Dehydrogenase (EC 1.1.1.95), encoded by CAC0015 or CAC0089.
- 3-Phosphonooxypyruvate + L-Glutamate → 2-Oxoglutarate + O-Phospho-L-serine in the cytoplasm. 3 Phosphoserine 2 oxoglutarate aminotransferase (EC 2.6.1.52), encoded by CAC0014.
- H2O + H+ + O-Phospho-L-serine → Orthophosphate + L-Serine in the cytoplasm. O phospho serine phosphohydrolase (EC 3.1.3.3), encoded by CAC2227 or CAC1625 or CAC0263.

Genes: CAC1958, CAC2264, CAC1235, CAC0015, CAC0089, CAC0014, CAC2227, CAC1625, CAC0263, CAC0673, CAC0674, CAC0999